AGORA2 Escherichia coli LT 68: genome-scale metabolic model of Escherichia coli LT 68 (version 2.01)
AGORA2 reconstructs the metabolism of human-associated microbes: drafts from KBase/ModelSEED refined with the DEMETER pipeline (Heinken et al. 2023, PMID 36658342).

The model has 3181 reactions, 2600 metabolites and 924 genes. Metabolites by compartment: cytosol 1494, extracellular space 553, periplasm 553.

Subsystems (reactions, genes):
- Transport, periplasmatic: 1143, 0
- Exchange/demand reaction: 575, 105
- Glycerophospholipid metabolism: 191, 31
- Drug metabolism: 184, 4
- Fatty acid synthesis: 126, 8
- Nucleotide interconversion: 77, 46
- Reactions with no subsystem: 38, 12
- Cell wall biosynthesis: 36, 22
- Arginine and proline metabolism: 35, 30
- Glycolysis/gluconeogenesis: 33, 39
- Lipopolysaccharide biosynthesis: 30, 21
- Valine, leucine, and isoleucine metabolism: 29, 29
- Ubiquinone and other terpenoid-quinone biosynthesis: 28, 17
- Pentose phosphate pathway: 28, 23
- Phenylalanine metabolism: 26, 30
- Citric acid cycle: 25, 34
- Pyruvate metabolism: 24, 35
- Folate metabolism: 24, 21
- Pyrimidine synthesis: 23, 18
- Methionine and cysteine metabolism: 20, 22
- Vitamin B12 metabolism: 20, 11
- Starch and sucrose metabolism: 20, 18
- Fructose and mannose metabolism: 19, 20
- Glycine, serine, alanine, and threonine metabolism: 18, 25
- Peptide metabolism: 18, 8
- NAD metabolism: 18, 17
- Biotin metabolism: 17, 9
- Glyoxylate and dicarboxylate metabolism: 17, 27
- Pentose and glucuronate interconversions: 16, 16
- Terpenoid backbone biosynthesis: 16, 9
- Lysine metabolism: 15, 14
- Purine catabolism: 15, 14
- Thiamine metabolism: 14, 14
- Vitamin B2 metabolism: 14, 14
- Vitamin B6 metabolism: 13, 14
- Aminosugar metabolism: 13, 12
- Purine synthesis: 13, 11
- CoA synthesis: 12, 10
- Histidine metabolism: 12, 9
- Pyrimidine catabolism: 12, 8
- Propanoate metabolism: 11, 12
- Glutamate metabolism: 11, 16
- Tryptophan metabolism: 11, 15
- Galactose metabolism: 11, 12
- Fatty acid oxidation: 10, 8
- Alanine and aspartate metabolism: 10, 14
- Heme synthesis: 9, 8
- Butanoate metabolism: 8, 9
- Glutathione metabolism: 8, 13
- Sulfur metabolism: 8, 11
- Urea cycle: 7, 11
- Ascorbate and aldarate metabolism: 6, 4
- Tyrosine metabolism: 6, 9
- Nitrogen metabolism: 6, 3
- Unassigned: 5, 3
- Nucleotide salvage pathway: 4, 4
- Others: 4, 5
- Cholesterol metabolism: 4, 3
- Bile acid metabolism: 3, 0
- Tetrahydrobiopterin metabolism: 3, 2
- Plant polysaccharide degradation: 3, 1
- Inositol phosphate metabolism: 3, 1
- ROS detoxification: 3, 6
- Aminobenzoate degradation: 2, 2
- Beta-alanine metabolism: 2, 2
- Biosynthesis of siderophore group nonribosomal peptides: 2, 2
- Nucleotide sugar metabolism: 2, 3
- tRNA Charging: 2, 2
- Carbon fixation pathways in prokaryotes: 1, 2
- Benzoate degradation: 1, 0
- Transport, extracellular: 1, 0
- Heparan sulfate degradation: 1, 2
- Miscellaneous: 1, 2
- Squalene and cholesterol synthesis: 1, 1
- Oxidative phosphorylation: 1, 1
- Lipoate metabolism: 1, 2
- Selenoamino acid metabolism: 1, 1
- Naphthalene degradation: 1, 3